Pathway: Fatty acid degradation - Lactococcus garvieae ATCC 49156
KEGG pathway lgr00071
Organism: Lactococcus garvieae ATCC 49156 (Prokaryotes > Bacteria > Bacilli > Lactococcus)
Derived from the reference map by orthology, which does not show that the pathway is active here.
Class: Metabolism > Lipid metabolism

Reactions
3-Oxohexanoyl-CoA <=> Butanoyl-CoA + Acetyl-CoA. Acetyl-CoA + Butanoyl-CoA <=> CoA + 3-Oxohexanoyl-CoA (R01177, EC 2.3.1.9). Catalysed by acetyl-CoA C-acetyltransferase: LCGT_1221.
Acetoacetyl-CoA <=> Acetyl-CoA. 2 Acetyl-CoA <=> CoA + Acetoacetyl-CoA (R00238, EC 2.3.1.9). Catalysed by acetyl-CoA C-acetyltransferase: LCGT_1221.
Primary alcohol <=> Aldehyde. Primary alcohol + NAD+ <=> Aldehyde + NADH + H+ (R00623, EC 1.1.1.1). Catalysed by acetaldehyde dehydrogenase / alcohol dehydrogenase: LCGT_1862.
